Valine, leucine and isoleucine degradation in Chlamydia trachomatis serovar E (strain Sweden2)
Subsystem of Path2Models BMID000000142544, a genome-scale metabolic model of Chlamydia trachomatis serovar E (strain Sweden2). It holds 14 reactions and 10 genes.
The model assigns no subsystems; reactions are grouped by the KEGG pathway of their KEGG reaction, so a group may be only a fragment of its pathway. Arrows are two-way because the pipeline did not curate directions.

1. R07600 (MNXR60444_i), EC 1.2.4.4
   H(+) + [Dihydrolipoyllysine-residue (2-methylpropanoyl)transferase] S-(2-methylpropanoyl)dihydrolipoyllysine + Thiamine diphosphate <-> 2-Methyl-1-hydroxypropyl-TPP + Enzyme N6-(lipoyl)lysine  (intracellular)
   Genes: SW2_3451

2. R07599 (MNXR60443_i), EC 1.2.4.4
   2 H(+) + 3-methyl-2-oxobutanoate + Thiamine diphosphate <-> CO(2) + 2-Methyl-1-hydroxypropyl-TPP  (intracellular)
   Genes: SW2_3451

3. R07603 (MNXR60447_i), EC 1.2.4.4
   2 H(+) + (S)-3-methyl-2-oxovalerate + Thiamine diphosphate <-> CO(2) + 2-Methyl-1-hydroxybutyl-TPP  (intracellular)
   Genes: SW2_3451 or SW2_5671

4. R07604 (MNXR60448_i), EC 1.2.4.4
   H(+) + [Dihydrolipoyllysine-residue (2-methylpropanoyl)transferase] S-(2-methylbutanoyl)dihydrolipoyllysine + Thiamine diphosphate <-> 2-Methyl-1-hydroxybutyl-TPP + Enzyme N6-(lipoyl)lysine  (intracellular)
   Genes: SW2_3451 or SW2_5671

5. enzyme N6-(dihydrolipoyl)lysine:NAD+ oxidoreductase (MNXR60456_i), EC 1.8.1.4
   H(+) + NADH(2-) + Enzyme N6-(lipoyl)lysine <-> dihydrolipoylprotein + NAD(+)  (intracellular)
   Genes: SW2_5671 or SW2_0551 or SW2_0561 or SW2_4061 or SW2_3451 or SW2_2471 or SW2_2481 or SW2_2491

6. (S)-2-methylbutanoyl-CoA:enzyme N6-(dihydrolipoyl)lysine S-(2-methylbutanoyl)transferase (MNXR59455_i), EC 2.3.1.168
   dihydrolipoylprotein + 2-methylbutanoyl-CoA <-> CoA + [Dihydrolipoyllysine-residue (2-methylpropanoyl)transferase] S-(2-methylbutanoyl)dihydrolipoyllysine  (intracellular)
   Genes: SW2_3451 or SW2_5671

7. (3R)-beta-leucine:NAD+ oxidoreductase(deaminating) (MNXR15507_i), EC 1.4.1.9
   H2O + (3R)-beta-leucine zwitterion + NAD(+) <-> H(+) + NADH(2-) + NH4(+) + 3-oxo-4-methylpentanoate  (intracellular)
   Genes: SW2_7851

8. L-leucine:NAD+ oxidoreductase (deaminating) (MNXR5732_i), EC 1.4.1.9
   H(+) + NADH(2-) + NH4(+) + 4-methyl-2-oxopentanoate <-> L-leucine zwitterion + H2O + NAD(+)  (intracellular)
   Genes: SW2_7851 or MetaCyc_GJU4_822_MONOMER

9. L-Leucine:2-oxoglutarate aminotransferase (MNXR31792_i), EC 2.6.1.42, 2.6.1.6, 2.6.1.67
   4-methyl-2-oxopentanoate + L-glutamate <-> L-leucine zwitterion + 2-oxoglutarate  (intracellular)
   Genes: SW2_7851

10. L-Valine:2-oxoglutarate aminotransferase (MNXR32586_i), EC 2.6.1.42, 2.6.1.6
   3-methyl-2-oxobutanoate + L-glutamate <-> L-valine zwitterion + 2-oxoglutarate  (intracellular)
   Genes: SW2_7851

11. L-Isoleucine:2-oxoglutarate aminotransferase (MNXR31743_i), EC 2.6.1.42, 2.6.1.67
   2-oxoglutarate + L-isoleucine zwitterion <-> (S)-3-methyl-2-oxovalerate + L-glutamate  (intracellular)
   Genes: SW2_7851

12. L-Valine:NAD+ oxidoreductase(deaminating) (MNXR14818_i), EC 1.4.1.23, 1.4.1.9
   H(+) + NADH(2-) + NH4(+) + 3-methyl-2-oxobutanoate <-> L-valine zwitterion + H2O + NAD(+)  (intracellular)
   Genes: SW2_7851

13. R07602 (MNXR60446_i), EC 1.2.4.4
   H(+) + [Dihydrolipoyllysine-residue (2-methylpropanoyl)transferase] S-(3-methylbutanoyl)dihydrolipoyllysine + Thiamine diphosphate <-> 3-Methyl-1-hydroxybutyl-TPP + Enzyme N6-(lipoyl)lysine  (intracellular)
   Genes: SW2_3451

14. R07601 (MNXR60445_i), EC 1.2.4.4
   2 H(+) + 4-methyl-2-oxopentanoate + Thiamine diphosphate <-> CO(2) + 3-Methyl-1-hydroxybutyl-TPP  (intracellular)
   Genes: SW2_3451